Pathway: Sulfur cycle - Burkholderia anthina
KEGG pathway bann01320
Organism: Burkholderia anthina (Prokaryotes > Bacteria > Betaproteobacteria > Burkholderia)
Genes are placed on KEGG's reference pathway by orthology. The organism may not use every step.
Only part of this genome's gene assignments is listed here.
Class: Pathway map

Assimilatory sulfate reduction, sulfate => H2S (module M00176, complete in this genome):
1. Sulfate => Adenylyl sulfate. ATP + Sulfate <=> Diphosphate + Adenylyl sulfate (R00529, EC 2.7.7.4). Catalysed by bifunctional enzyme CysN/CysC: cysN (JFN94_11160); sulfate adenylyltransferase subunit 2: cysD (JFN94_11155), cysD (JFN94_12725).
2. Adenylyl sulfate => 3'-Phosphoadenylyl sulfate. ATP + Adenylyl sulfate <=> ADP + 3'-Phosphoadenylyl sulfate (R00509, EC 2.7.1.25). Catalysed by adenylylsulfate kinase: cysC (JFN94_11040); bifunctional enzyme CysN/CysC: cysN.
3. 3'-Phosphoadenylyl sulfate => Sulfite. Reaction R02021.
4. Sulfite => Hydrogen sulfide. Reaction R00858 or R00859.

Modules complete in this genome:
- Assimilatory sulfate reduction, sulfate => H2S (M00176)
